Aminobenzoate degradation in Lactobacillus paracasei subsp paracasei Lpp230
Subsystem of AGORA2 Lactobacillus paracasei subsp paracasei Lpp230, a genome-scale metabolic model of Lactobacillus paracasei subsp paracasei Lpp230, version 2.01. It holds 4 reactions and 2 genes.
Reactions are grouped by the subsystem they have in other AGORA2 strains.

1. 4-hydroxy-benzyl-alcohol dehydrogenase
   4-Hydroxy-benzyl alcohol + Nicotinamide adenine dinucleotide ⇌ 4-Hydroxybenzaldehyde (iJN746) + proton + Nicotinamide adenine dinucleotide - reduced  (cytoplasm)

2. 4 Hydroxybenzaldehyde NADP oxidoreductase
   4-Hydroxybenzaldehyde (iJN746) + Water + Nicotinamide adenine dinucleotide phosphate → 4-hydroxybenzoate + 2 proton + Nicotinamide adenine dinucleotide phosphate - reduced  (cytoplasm)

3. 4-Nitrophenyl phosphate phosphohydrolase, EC 3.1.3.1, 3.1.3.2, 3.1.3.41
   4-nitrophenyl phosphate(2-) + Water → proton + hydrogenphosphate + 4-Hydroxynitrobenzene, p-Nitrophenol  (cytoplasm)
   Genes: WP_050566647.1

4. Mandelonitrile benzaldehyde-lyase
   Benzaldehyde cyanohydrin ⇌ Benzaldehyde + hydrogen cyanide  (cytoplasm)
   Genes: WP_016384171.1

Genes: WP_050566647.1, WP_016384171.1